Lactobacillus plantarum strain Nizo2457 (Tjmoutinho/Lactobacillus): Reactions with no subsystem (part 1 of 2)
Organism: Lactiplantibacillus plantarum
288 reactions and 253 genes.

reaction | equation | compartment | EC | gene rule | PMID
rxn00390_c: N-Acyl-L-aspartate amidohydrolase | H2O + N-Acyl-L-aspartate ⇌ L-Aspartate + Carboxylic acid | cytosol | 3.5.1.15 | 1590_._239_._peg_._2600 | -
rxn12637_c: aminopeptidase | H2O + gly-asp-L ⇌ Glycine + L-Aspartate | cytosol | 3.4.13.18 | 1590_._239_._peg_._997 or 1590_._239_._peg_._195 | -
rxn12846_c: Gly-Phe aminopeptidase | H2O + Gly-Phe ⇌ Glycine + L-Phenylalanine | cytosol | 3.4.11.2 | 1590_._239_._peg_._997 or 1590_._239_._peg_._195 | -
rxn12641_c: aminopeptidase | H2O + L-alanylglycine ⇌ Glycine + L-Alanine | cytosol | 3.4.13.18 | 1590_._239_._peg_._997 or 1590_._239_._peg_._195 | -
rxn12847_c: Gly-Try aminopeptidase | H2O + Gly-Tyr ⇌ Glycine + L-Tyrosine | cytosol | 3.4.11.2 | 1590_._239_._peg_._997 or 1590_._239_._peg_._195 | -
rxn12646_c: aminopeptidase | H2O + Gly-Gln ⇌ Glycine + L-Glutamine | cytosol | 3.4.13.18 | 1590_._239_._peg_._997 or 1590_._239_._peg_._195 | -
rxn12844_c: Gly-Cys aminopeptidase | H2O + Gly-Cys ⇌ Glycine + L-Cysteine | cytosol | 3.4.11.2 | 1590_._239_._peg_._997 or 1590_._239_._peg_._195 | -
rxn12634_c: methionyl aminopeptidase | H2O + gly-glu-L ⇌ L-Glutamate + Glycine | cytosol | - | 1590_._239_._peg_._997 or 1590_._239_._peg_._195 | -
rxn01210_c: 10-Formyltetrahydrofolate:L-glutamate ligase (ADP-forming) | ATP + L-Glutamate + 10-Formyltetrahydrofolate → ADP + Phosphate + H+ + 10-Formyl-THF-L-glutamate | cytosol | 6.3.2.12, 6.3.2.17 | (1590_._239_._peg_._1758 or 1590_._239_._peg_._2863) and (1590_._239_._peg_._1758 or 1590_._239_._peg_._2863) | -
rxn12640_c: methionyl aminopeptidase | H2O + ala-L-glu-L ⇌ L-Glutamate + L-Alanine | cytosol | - | 1590_._239_._peg_._997 or 1590_._239_._peg_._195 | -
rxn02339_c: 4-Hydroxy-L-glutamate:2-oxoglutarate aminotransferase | 2-Oxoglutarate + 4-Hydroxy-L-glutamate ⇌ L-Glutamate + 4-Hydroxy-2-oxoglutarate | cytosol | 2.6.1.23 | 1590_._239_._peg_._1035 or 1590_._239_._peg_._2545 or 1590_._239_._peg_._2546 or 1590_._239_._peg_._334 or 1590_._239_._peg_._336 or 1590_._239_._peg_._63 or 1590_._239_._peg_._804 | -
rxn00181_c: ATP:L-glutamate 1-phosphotransferase | ATP + L-Glutamate + H+ ⇌ ADP + L-Glutamyl 1-phosphate | cytosol | 2.7.2.13 | 1590_._239_._peg_._3153 | -
bio1: GramPositiveBiomass auto biomass | 41.2914 ATP + 0.00793966 NAD + 0.00793966 NADP + 0.00793966 CoA + 0.00793966 FAD + 0.00793966 Pyridoxal phosphate + 0.00793966 S-Adenosyl-L-methionine + 0.261005 L-Glutamate + 0.00793966 Heme + 0.00793966 Mn2+ + 0.409331 Glycine + 0.00793966 Zn2+ + 0.267561 L-Alanine + 0.0424026 GTP + 0.323695 L-Lysine + 0.148326 L-Aspartate + 0.00793966 GSH + 0.00793966 Sulfate + 0.193398 L-Arginine + 0.0261242 CTP + 0.261005 L-Glutamine + 0.216753 L-Serine + 0.00793966 TPP + 0.00793966 Cu2+ + 0.113498 L-Methionine + 0.0282247 UTP + 0.00793966 Ca2+ + 0.0544956 L-Tryptophan + 0.176189 L-Phenylalanine + 41.257 H+ + 0.11104 L-Tyrosine + 0.056954 L-Cysteine + 0.00793966 Tetrahydrofolate + 0.00793966 Cl- + 0.34746 L-Leucine + 0.0149505 dATP + 0.00793966 Putrescine + 0.0819482 L-Histidine + 0.161028 L-Proline + 0.148326 L-Asparagine + 0.00793966 Co2+ + 0.307716 L-Valine + 0.186842 L-Threonine + 0.00793966 Calomide + 0.00793966 10-Formyltetrahydrofolate + 0.00793966 K+ + 0.00793966 Riboflavin + 0.0119244 dGTP + 0.00793966 Mg + 0.00793966 Spermidine + 0.270429 L-Isoleucine + 0.00793966 5-Methyltetrahydrofolate + 0.0119244 dCTP + 0.0149505 TTP + 0.00793966 Siroheme + 0.00180606 Bactoprenyl diphosphate + 0.00793966 Fe2+ + 0.00793966 fe3 + 0.00180606 tcam + 0.00793966 ACP + 0.00793966 2-Demethylmenaquinone 8 + 0.00793966 Menaquinone 8 + 0.00858713 phosphatidylethanolamine dioctadecanoyl + 0.00858713 Phosphatidylglycerol dioctadecanoyl + 0.00793966 Ubiquinone-8 + 0.00180606 Peptidoglycan polymer (n subunits) + 0.00180606 glycerol teichoic acid (n=45), linked, unsubstituted + 0.00180606 glycerol teichoic acid (n=45), linked, D-ala substituted + 0.00180606 glycerol teichoic acid (n=45), linked, glucose substituted + 0.00858713 Diisoheptadecanoylphosphatidylethanolamine + 0.00858713 Dianteisoheptadecanoylphosphatidylethanolamine + 0.00858713 Diisoheptadecanoylphosphatidylglycerol + 0.00858713 Dianteisoheptadecanoylphosphatidylglycerol + 0.00180606 Stearoyllipoteichoic acid (n=24), linked, unsubstituted + 0.00180606 Isoheptadecanoyllipoteichoic acid (n=24), linked, unsubstituted + 0.00180606 Anteisoheptadecanoyllipoteichoic acid (n=24), linked, unsubstituted + 0.00180606 Stearoyllipoteichoic acid (n=24), linked, glucose substituted + 0.00180606 Isoheptadecanoyllipoteichoic acid (n=24), linked, glucose substituted + 0.00180606 Anteisoheptadecanoyllipoteichoic acid (n=24), linked, glucose substituted + 0.00180606 Stearoyllipoteichoic acid (n=24), linked, N-acetyl-D-glucosamine + 0.00180606 Isoheptadecanoyllipoteichoic acid (n=24), linked, N-acetyl-D-glucosamine + 0.00180606 Anteisoheptadecanoyllipoteichoic acid (n=24), linked, N-acetyl-D-glucosamine + 0.00180606 Stearoyllipoteichoic acid (n=24), linked, D-alanine substituted + 0.00180606 Isoheptadecanoyllipoteichoic acid (n=24), linked, D-alanine substituted + 0.00180606 Anteisoheptadecanoyllipoteichoic acid (n=24), linked, D-alanine substituted + 0.00858713 Stearoylcardiolipin (B. subtilis) + 0.00858713 Isoheptadecanoylcardiolipin (B. subtilis) + 0.00858713 Anteisoheptadecanoylcardiolipin (B. subtilis) + Protein biosynthesis + DNA replication + RNA transcription → 45.354 H2O + 41.257 ADP + 41.2491 Phosphate + 0.184896 PPi + 0.00793966 Dimethylbenzimidazole + 0.00793966 Cobinamide + Biomass + 0.00793966 apo-ACP + 0.00722423 Peptidoglycan polymer (n-1 subunits) | cytosol | - | - | -
rxn10195_c: Teichoic acid (glucose substituted) export | Prenol-45n teichoic acid-glucose substituted + Peptidoglycan polymer (n-1 subunits) ⇌ H+ + Undecaprenylphosphate + glycerol teichoic acid (n=45), linked, glucose substituted | cytosol | 3.6.3.40 | 1590_._239_._peg_._1511 and 1590_._239_._peg_._1512 | -
rxn10194_c: Teichoic acid (unsubstituted) export | Prenol-45n teichoic acid + Peptidoglycan polymer (n-1 subunits) ⇌ H+ + Undecaprenylphosphate + glycerol teichoic acid (n=45), linked, unsubstituted | cytosol | 3.6.3.40 | 1590_._239_._peg_._1511 and 1590_._239_._peg_._1512 | -
rxn10196_c: Teichoic acid (D-alanine substituted) export | Prenol-45n teichoic acid-alanine substituted + Peptidoglycan polymer (n-1 subunits) ⇌ H+ + Undecaprenylphosphate + glycerol teichoic acid (n=45), linked, D-ala substituted | cytosol | 3.6.3.40 | 1590_._239_._peg_._1511 and 1590_._239_._peg_._1512 | -
rxn10199_c: Peptidoglycan subunit synthesis | Undecaprenyl-diphospho-N-acetylmuramoyl--N-acetylglucosamine-L-ala-D-glu-meso-2-6-diaminopimeloyl-D-ala-D-ala + Peptidoglycan polymer (n-1 subunits) ⇌ Bactoprenyl diphosphate + Peptidoglycan polymer (n subunits) | cytosol | - | 1590_._239_._peg_._331 or 1590_._239_._peg_._52 | -
rxn12644_c: methionyl aminopeptidase | H2O + ala-L-Thr-L ⇌ L-Alanine + L-Threonine | cytosol | - | 1590_._239_._peg_._997 or 1590_._239_._peg_._195 | -
rxn12639_c: aminopeptidase | H2O + Ala-Gln ⇌ L-Alanine + L-Glutamine | cytosol | 3.4.13.18 | 1590_._239_._peg_._997 or 1590_._239_._peg_._195 | -
rxn12633_c: aminopeptidase | H2O + ala-L-asp-L ⇌ L-Alanine + L-Aspartate | cytosol | 3.4.13.18 | 1590_._239_._peg_._997 or 1590_._239_._peg_._195 | -
rxn12642_c: aminopeptidase | H2O + Ala-His ⇌ L-Alanine + L-Histidine | cytosol | 3.4.13.18 | 1590_._239_._peg_._997 or 1590_._239_._peg_._195 | -
rxn12636_c: methionyl aminopeptidase | H2O + H+ + met-L-ala-L ⇌ L-Alanine + L-Methionine | cytosol | - | 1590_._239_._peg_._997 or 1590_._239_._peg_._195 | -
rxn12635_c: aminopeptidase | H2O + Gly-Met ⇌ Glycine + L-Methionine | cytosol | 3.4.13.18 | 1590_._239_._peg_._997 or 1590_._239_._peg_._195 | -
rxn12845_c: Gly-Leu aminopeptidase | H2O + Gly-Leu ⇌ Glycine + L-Leucine | cytosol | 3.4.11.2 | 1590_._239_._peg_._997 or 1590_._239_._peg_._195 | -
rxn03094_c: Glycodeoxycholate amidohydrolase | H2O + Glycodeoxycholate ⇌ Glycine + Deoxycholate | cytosol | 3.5.1.24 | 1590_._239_._peg_._1394 | -
rxn12645_c: methionyl aminopeptidase | H2O + gly-asn-L ⇌ Glycine + L-Asparagine | cytosol | - | 1590_._239_._peg_._997 or 1590_._239_._peg_._195 | -
rxn03095_c: Taurodeoxycholate amidohydrolase | H2O + Taurodeoxycholate ⇌ Taurine + Deoxycholate | cytosol | 3.5.1.24 | 1590_._239_._peg_._1394 | -
rxn00859_c: L-Histidinol:NAD+ oxidoreductase | H2O + 2 NAD + L-Histidinol ⇌ 2 NADH + 3 H+ + L-Histidine | cytosol | 1.1.1.23 | 1590_._239_._peg_._2643 | -
rxn09310_c: thiazole phosphate synthesis | ATP + L-Tyrosine + L-Cysteine + 1-deoxy-D-xylulose5-phosphate → H2O + CO2 + PPi + AMP + L-Alanine + 2 H+ + 4-Methyl-5--2-phosphoethyl-thiazole + 4-Hydroxy-benzylalcohol | cytosol | - | 1590_._239_._peg_._1240 | -
rxn01816_c: O-Succinyl-L-homoserine succinate-lyase (adding cysteine) | Succinate + H+ + Cystathionine ⇌ L-Cysteine + O-Succinyl-L-homoserine | cytosol | 2.5.1.48 | 1590_._239_._peg_._2585 | -
rxn06062_c: O-Acylcarnitine acylhydrolase | H2O + O-Acylcarnitine ⇌ Carboxylic acid + H+ + Carnitine | cytosol | 3.1.1.28 | 1590_._239_._peg_._1203 | -
rxn07056_c: rxn07056 | H2O + Amide ⇌ NH3 + Carboxylic acid | cytosol | 3.5.1.1, 3.5.1.12, 3.5.1.19 | 1590_._239_._peg_._1785 or 1590_._239_._peg_._1958 or 1590_._239_._peg_._2634 or 1590_._239_._peg_._567 | -
rxn10298_c: palmitoyl-lipoteichoic acid synthesis (n=24), linked, glucose substituted | 24 UDP-glucose + Palmitoyllipoteichoic acid (n=24), linked, unsubstituted ⇌ 24 UDP + Palmitoyllipoteichoic acid (n=24), linked, glucose substituted | cytosol | 2.4.1.52 | 1590_._239_._peg_._851 or 1590_._239_._peg_._856 or 1590_._239_._peg_._857 or 1590_._239_._peg_._858 or 1590_._239_._peg_._859 or 1590_._239_._peg_._860 | -
rxn05457_c: [Acyl-carrier-protein] acetyltransferase | CoA + Myristoyl-ACP ⇌ Myristoyl-CoA + ACP | cytosol | - | 1590_._239_._peg_._126 | -
rxn05459_c: stearyl-ACP:[acyl-carrier-protein] transferase | CoA + H+ + Octodecanoyl-ACP ⇌ strcoa + ACP | cytosol | 2.3.1.3 | 1590_._239_._peg_._126 | -
rxn05453_c: 13-methyl-tetra-decanoyl-ACP:[acyl-carrier-protein] transferase | CoA + 2 H+ + 13-methyl-tetra-decanoyl-ACP ⇌ fa3coa + ACP | cytosol | 2.3.1.0 | 1590_._239_._peg_._126 | -
rxn05358_c: 2-methylbutanoyl-CoA:[acyl-carrier-protein] transferase | 2-Methylbutyryl-CoA + ACP ⇌ CoA + H+ + 2-methylbutyryl-ACP | cytosol | 2.3.1.0 | 1590_._239_._peg_._126 | -
rxn05359_c: 4-methyl-3-oxo-hexanoyl-ACP:malonyl-[acyl-carrier-protein] C-acyltransferase (decarboxylating) | Malonyl-acyl-carrierprotein- + 2-methylbutyryl-ACP → CO2 + ACP + 4-methyl-3-oxo-hexanoyl-ACP | cytosol | 2.3.1.0 | (1590_._239_._peg_._128 or 1590_._239_._peg_._935) and 1590_._239_._peg_._124 | -
rxn05408_c: 2-methylpropionyl-CoA:[acyl-carrier-protein] transferase | Isobutyryl-CoA + ACP ⇌ CoA + H+ + isobutyryl-ACP | cytosol | 2.3.1.0 | 1590_._239_._peg_._126 | -
rxn05409_c: 2-methylpropionyl-ACP:malonyl-[acyl-carrier-protein] C-acyltransferase (decarboxylating) | Malonyl-acyl-carrierprotein- + isobutyryl-ACP → CO2 + ACP + 4-methyl-3-oxo-pentanoyl-ACP | cytosol | 2.3.1.0 | (1590_._239_._peg_._128 or 1590_._239_._peg_._935) and 1590_._239_._peg_._124 | -
rxn05452_c: 14-methyl-hexa-decanoyl-ACP:[acyl-carrier-protein] transferase | CoA + 2 H+ + 14-methyl-hexa-decanoyl-ACP ⇌ fa12coa + ACP | cytosol | 2.3.1.0 | 1590_._239_._peg_._126 | -
rxn10215_c: anteisoheptadecanoyl-1-acylglycerol-3-phosphate O-acyltransferase | fa12coa + 1-anteisoheptadecanoyl-sn-glycerol 3-phosphate → CoA + H+ + 1,2-dianteisoheptadecanoyl-sn-glycerol 3-phosphate | cytosol | 2.3.1.51 | - | -
rxn10221_c: anteisoheptadecanoyl-phosphatidate cytidylyltransferase | CTP + 1,2-dianteisoheptadecanoyl-sn-glycerol 3-phosphate ⇌ PPi + H+ + CDP-1,2-dianteisoheptadecanoylglycerol | cytosol | 2.7.7.41 | 1590_._239_._peg_._1352 | -
rxn10260_c: anteisoheptadecanoyl-CDPdiacylglycerol:sn-glycerol-3-phosphate 3-phosphatidyltransferase | Glycerol-3-phosphate + CDP-1,2-dianteisoheptadecanoylglycerol ⇌ CMP + Dianteisoheptadecanoylphosphatidylglycerophosphate | cytosol | 2.7.8.5 | 1590_._239_._peg_._1743 | -
rxn10266_c: anteisoheptadecanoyl-Phosphatidylglycerophosphate phosphohydrolase | H2O + Dianteisoheptadecanoylphosphatidylglycerophosphate → Phosphate + H+ + Dianteisoheptadecanoylphosphatidylglycerol | cytosol | 3.1.3.27 | - | -
rxn10338_c: anteisoheptadecanoyl-cardiolipin synthase | 2 Dianteisoheptadecanoylphosphatidylglycerol → Glycerol + Anteisoheptadecanoylcardiolipin (B. subtilis) | cytosol | - | - | -
rxn08669_c: Glycerophosphodiester phosphodiesterase (Glycerophosphoglycerol) | H2O + Glycerophosphoglycerol ⇌ H+ + Glycerol-3-phosphate + Glycerol | cytosol | 3.1.4.46 | 1590_._239_._peg_._210 or 1590_._239_._peg_._2626 or 1590_._239_._peg_._875 | -
rxn10262_c: isopentadecanoyl-CDPdiacylglycerol:sn-glycerol-3-phosphate 3-phosphatidyltransferase | Glycerol-3-phosphate + CDP-1,2-diisopentadecanoylglycerol ⇌ CMP + Diisopentadecanoylphosphatidylglycerophosphate | cytosol | 2.7.8.5 | 1590_._239_._peg_._1743 | -
rxn10263_c: anteisopentadecanoyl-CDPdiacylglycerol:sn-glycerol-3-phosphate 3-phosphatidyltransferase | Glycerol-3-phosphate + CDP-1,2-dianteisopentadecanoylglycerol ⇌ CMP + Dianteisopentadecanoylphosphatidylglycerophosphate | cytosol | 2.7.8.5 | 1590_._239_._peg_._1743 | -
rxn09111_c: Phosphatidylglycerol synthase (n-C16:0) | Glycerol-3-phosphate + CDP-1,2-dihexadecanoylglycerol ⇌ CMP + Phosphatidylglycerophosphate dihexadecanoyl | cytosol | 2.7.8.5 | 1590_._239_._peg_._1743 | -
rxn09114_c: Phosphatidylglycerol synthase (n-C18:1) | Glycerol-3-phosphate + CDP-1,2-dioctadec-11-enoylglycerol ⇌ CMP + Phosphatidylglycerophosphate dioctadec-11-enoyl | cytosol | 2.7.8.5 | 1590_._239_._peg_._1743 | -
rxn10264_c: isohexadecanoyl-CDPdiacylglycerol:sn-glycerol-3-phosphate 3-phosphatidyltransferase | Glycerol-3-phosphate + CDP-1,2-diisohexadecanoylglycerol ⇌ CMP + Diisohexadecanoylphosphatidylglycerophosphate | cytosol | 2.7.8.5 | 1590_._239_._peg_._1743 | -
rxn09113_c: Phosphatidylglycerol synthase (n-C18:0) | Glycerol-3-phosphate + CDP-1,2-dioctadecanoylglycerol ⇌ CMP + Phosphatidylglycerophosphate dioctadecanoyl | cytosol | 2.7.8.5 | 1590_._239_._peg_._1743 | -
rxn09110_c: Phosphatidylglycerol synthase (n-C14:1) | Glycerol-3-phosphate + CDP-1,2-ditetradec-7-enoylglycerol ⇌ CMP + Phosphatidylglycerophosphate ditetradec-7-enoyl | cytosol | 2.7.8.5 | 1590_._239_._peg_._1743 | -
rxn09109_c: Phosphatidylglycerol synthase (n-C14:0) | Glycerol-3-phosphate + CDP-1,2-ditetradecanoylglycerol ⇌ CMP + Phosphatidylglycerophosphate ditetradecanoyl | cytosol | 2.7.8.5 | 1590_._239_._peg_._1743 | -
rxn10259_c: isoheptadecanoyl-CDPdiacylglycerol:sn-glycerol-3-phosphate 3-phosphatidyltransferase | Glycerol-3-phosphate + CDP-1,2-diisoheptadecanoylglycerol ⇌ CMP + Diisoheptadecanoylphosphatidylglycerophosphate | cytosol | 2.7.8.5 | 1590_._239_._peg_._1743 | -
rxn10265_c: isoheptadecanoyl-Phosphatidylglycerophosphate phosphohydrolase | H2O + Diisoheptadecanoylphosphatidylglycerophosphate → Phosphate + H+ + Diisoheptadecanoylphosphatidylglycerol | cytosol | 3.1.3.27 | - | -
rxn10337_c: isoheptadecanoyl-cardiolipin synthase | 2 Diisoheptadecanoylphosphatidylglycerol → Glycerol + Isoheptadecanoylcardiolipin (B. subtilis) | cytosol | - | - | -
rxn10261_c: isotetradecanoyl-CDPdiacylglycerol:sn-glycerol-3-phosphate 3-phosphatidyltransferase | Glycerol-3-phosphate + CDP-1,2-diisotetradecanoylglycerol ⇌ CMP + Diisotetradecanoylphosphatidylglycerophosphate | cytosol | 2.7.8.5 | 1590_._239_._peg_._1743 | -
rxn09108_c: Phosphatidylglycerol synthase (n-C12:0) | Glycerol-3-phosphate + CDP-1,2-didodecanoylglycerol ⇌ CMP + Phosphatidylglycerophosphate didodecanoyl | cytosol | 2.7.8.5 | 1590_._239_._peg_._1743 | -
rxn09112_c: Phosphatidylglycerol synthase (n-C16:1) | Glycerol-3-phosphate + CDP-1,2-dihexadec-9-enoylglycerol ⇌ CMP + Phosphatidylglycerophosphate dihexadec-9-enoyl | cytosol | 2.7.8.5 | 1590_._239_._peg_._1743 | -
rxn10205_c: isoheptadecanoyl-glycerol-3-phosphate O-acyltransferase | Glycerol-3-phosphate + fa11coa → CoA + 1-isoheptadecanoyl-sn-glycerol 3-phosphate | cytosol | 2.3.1.15 | - | -
rxn10214_c: isoheptadecanoyl-1-acylglycerol-3-phosphate O-acyltransferase | fa11coa + 1-isoheptadecanoyl-sn-glycerol 3-phosphate → CoA + H+ + 1,2-diisoheptadecanoyl-sn-glycerol 3-phosphate | cytosol | 2.3.1.51 | - | -
rxn10220_c: isoheptadecanoyl-phosphatidate cytidylyltransferase | CTP + 1,2-diisoheptadecanoyl-sn-glycerol 3-phosphate ⇌ PPi + H+ + CDP-1,2-diisoheptadecanoylglycerol | cytosol | 2.7.7.41 | 1590_._239_._peg_._1352 | -
rxn10226_c: isoheptadecanoyl-CDPdiacylglycerol-serine O-phosphatidyltransferase | L-Serine + CDP-1,2-diisoheptadecanoylglycerol → CMP + 2 H+ + Diisoheptadecanoylphosphatidylserine | cytosol | 2.7.8.8 | - | -
rxn10232_c: isoheptadecanoyl-phosphatidylserine decarboxylase | 2 H+ + Diisoheptadecanoylphosphatidylserine → CO2 + Diisoheptadecanoylphosphatidylethanolamine | cytosol | 4.1.1.65 | - | -
rxn10253_c: isoheptadecanoyl-Diacylglycerol kinase | ADP + 1,2-diisoheptadecanoyl-sn-glycerol 3-phosphate → ATP + 1,2-Diisoheptadecanoyl-sn-glycerol | cytosol | 2.7.1.107 | - | -
rxn10283_c: isoheptadecanoyl-UDP-glucosyltransferase (monoglucosyl) | UDP-glucose + 1,2-Diisoheptadecanoyl-sn-glycerol → UDP + Monoglucosyl-1,2 diisoheptadecanoylglycerol | cytosol | - | - | -
rxn10274_c: isoheptadecanoyl-UDP-glucosyltransferase (diglucosyl) | UDP-glucose + Monoglucosyl-1,2 diisoheptadecanoylglycerol → UDP + Diglucosyl-1,2 diisoheptadecanoylglycerol | cytosol | - | - | -
rxn10292_c: isoheptadecanoyl-lipoteichoic acid synthesis (n=24), linked, unsubstituted | 24 CDPglycerol + Diglucosyl-1,2 diisoheptadecanoylglycerol → 24 CMP + 24 H+ + Isoheptadecanoyllipoteichoic acid (n=24), linked, unsubstituted | cytosol | 2.7.8.12 | - | -
rxn10301_c: isoheptadecanoyl-lipoteichoic acid synthesis (n=24), linked, glucose substituted | 24 UDP-glucose + Isoheptadecanoyllipoteichoic acid (n=24), linked, unsubstituted ⇌ 24 UDP + Isoheptadecanoyllipoteichoic acid (n=24), linked, glucose substituted | cytosol | 2.4.1.52 | 1590_._239_._peg_._851 or 1590_._239_._peg_._856 or 1590_._239_._peg_._857 or 1590_._239_._peg_._858 or 1590_._239_._peg_._859 or 1590_._239_._peg_._860 | -
rxn10319_c: isoheptadecanoyl-lipoteichoic acid synthesis (n=24), unlinked, D-alanine substituted | 24 ATP + 24 D-Alanine + Isoheptadecanoyllipoteichoic acid (n=24), linked, unsubstituted → 24 PPi + 24 AMP + 48 H+ + Isoheptadecanoyllipoteichoic acid (n=24), linked, D-alanine substituted | cytosol | - | 1590_._239_._peg_._1382 | -
rxn10310_c: isoheptadecanoyl-lipoteichoic acid synthesis (n=24), linked, N-acetylglucosamine substituted | 24 UDP-N-acetylglucosamine + Isoheptadecanoyllipoteichoic acid (n=24), linked, unsubstituted → 24 UDP + Isoheptadecanoyllipoteichoic acid (n=24), linked, N-acetyl-D-glucosamine | cytosol | 2.7.8.- | - | -
rxn08822_c: Lysophospholipase L2 (2-acylglycerophosphotidate, n-C18:0) | 2 H+ + Glycerol-3-phosphate + ocdca → H2O + 2-octadecanoyl-sn-glycerol 3-phosphate | cytosol | 3.1.1.5 | - | -
rxn09128_c: Phospholipase A1 (phosphatidate, n-C18:0) (periplasm) | H+ + ocdca + 2-octadecanoyl-sn-glycerol 3-phosphate → H2O + 1,2-dioctadecanoyl-sn-glycerol 3-phosphate | cytosol | 3.1.1.32 | - | -
rxn08311_c: CDP-diacylglycerol synthetase (n-C18:0) | CTP + 1,2-dioctadecanoyl-sn-glycerol 3-phosphate ⇌ PPi + H+ + CDP-1,2-dioctadecanoylglycerol | cytosol | 2.7.7.41 | 1590_._239_._peg_._1352 | -
rxn08299_c: diacylglycerol kinase (n-C18:0) | ADP + 1,2-dioctadecanoyl-sn-glycerol 3-phosphate → ATP + 1,2-Diacyl-sn-glycerol dioctadecanoyl | cytosol | 2.7.1.107 | - | -
rxn10282_c: stearoyl-UDP-glucosyltransferase (monoglucosyl) | UDP-glucose + 1,2-Diacyl-sn-glycerol dioctadecanoyl → UDP + Monoglucosyl-1,2 distearoylglycerol | cytosol | - | - | -
rxn10273_c: stearoyl-UDP-glucosyltransferase (diglucosyl) | UDP-glucose + Monoglucosyl-1,2 distearoylglycerol → UDP + Diglucosyl-1,2 distearoylglycerol | cytosol | - | - | -
rxn10291_c: stearoyl-lipoteichoic acid synthesis (n=24), linked, unsubstituted | 24 CDPglycerol + Diglucosyl-1,2 distearoylglycerol → 24 CMP + 24 H+ + Stearoyllipoteichoic acid (n=24), linked, unsubstituted | cytosol | 2.7.8.12 | - | -
rxn10300_c: stearoyl-lipoteichoic acid synthesis (n=24), linked, glucose substituted | 24 UDP-glucose + Stearoyllipoteichoic acid (n=24), linked, unsubstituted ⇌ 24 UDP + Stearoyllipoteichoic acid (n=24), linked, glucose substituted | cytosol | 2.4.1.52 | 1590_._239_._peg_._851 or 1590_._239_._peg_._856 or 1590_._239_._peg_._857 or 1590_._239_._peg_._858 or 1590_._239_._peg_._859 or 1590_._239_._peg_._860 | -
rxn10318_c: stearoyl-lipoteichoic acid synthesis (n=24), unlinked, D-alanine substituted | 24 ATP + 24 D-Alanine + Stearoyllipoteichoic acid (n=24), linked, unsubstituted → 24 PPi + 24 AMP + 48 H+ + Stearoyllipoteichoic acid (n=24), linked, D-alanine substituted | cytosol | - | 1590_._239_._peg_._1382 | -
rxn10309_c: stearoyl-lipoteichoic acid synthesis (n=24), linked, N-acetylglucosamine substituted | 24 UDP-N-acetylglucosamine + Stearoyllipoteichoic acid (n=24), linked, unsubstituted → 24 UDP + Stearoyllipoteichoic acid (n=24), linked, N-acetyl-D-glucosamine | cytosol | 2.7.8.- | - | -
rxn10206_c: anteisoheptadecanoyl-glycerol-3-phosphate O-acyltransferase | Glycerol-3-phosphate + fa12coa → CoA + 1-anteisoheptadecanoyl-sn-glycerol 3-phosphate | cytosol | 2.3.1.15 | - | -
rxn10227_c: anteisoheptadecanoyl-CDPdiacylglycerol-serine O-phosphatidyltransferase | L-Serine + CDP-1,2-dianteisoheptadecanoylglycerol → CMP + 2 H+ + Dianteisoheptadecanoylphosphatidylserine | cytosol | 2.7.8.8 | - | -
rxn10233_c: anteisoheptadecanoyl-phosphatidylserine decarboxylase | 2 H+ + Dianteisoheptadecanoylphosphatidylserine → CO2 + Dianteisoheptadecanoylphosphatidylethanolamine | cytosol | 4.1.1.65 | - | -
rxn10254_c: anteisoheptadecanoyl-Diacylglycerol kinase | ADP + 1,2-dianteisoheptadecanoyl-sn-glycerol 3-phosphate → ATP + 1,2-Dianteisoheptadecanoyl-sn-glycerol | cytosol | 2.7.1.107 | - | -
rxn10284_c: anteisoheptadecanoyl-UDP-glucosyltransferase (monoglucosyl) | UDP-glucose + 1,2-Dianteisoheptadecanoyl-sn-glycerol → UDP + Monoglucosyl-1,2 dianteisoheptadecanoylglycerol | cytosol | - | - | -
rxn10275_c: anteisoheptadecanoyl-UDP-glucosyltransferase (diglucosyl) | UDP-glucose + Monoglucosyl-1,2 dianteisoheptadecanoylglycerol → UDP + Diglucosyl-1,2 dianteisoheptadecanoylglycerol | cytosol | - | - | -
rxn10293_c: anteisoheptadecanoyl-lipoteichoic acid synthesis (n=24), linked, unsubstituted | 24 CDPglycerol + Diglucosyl-1,2 dianteisoheptadecanoylglycerol → 24 CMP + 24 H+ + Anteisoheptadecanoyllipoteichoic acid (n=24), linked, unsubstituted | cytosol | 2.7.8.12 | - | -
rxn10302_c: anteisoheptadecanoyl-lipoteichoic acid synthesis (n=24), linked, glucose substituted | 24 UDP-glucose + Anteisoheptadecanoyllipoteichoic acid (n=24), linked, unsubstituted ⇌ 24 UDP + Anteisoheptadecanoyllipoteichoic acid (n=24), linked, glucose substituted | cytosol | 2.4.1.52 | 1590_._239_._peg_._851 or 1590_._239_._peg_._856 or 1590_._239_._peg_._857 or 1590_._239_._peg_._858 or 1590_._239_._peg_._859 or 1590_._239_._peg_._860 | -
rxn10320_c: anteisoheptadecanoyl-lipoteichoic acid synthesis (n=24), unlinked, D-alanine substituted | 24 ATP + 24 D-Alanine + Anteisoheptadecanoyllipoteichoic acid (n=24), linked, unsubstituted → 24 PPi + 24 AMP + 48 H+ + Anteisoheptadecanoyllipoteichoic acid (n=24), linked, D-alanine substituted | cytosol | - | 1590_._239_._peg_._1382 | -
rxn10311_c: anteisoheptadecanoyl-lipoteichoic acid synthesis (n=24), linked, N-acetylglucosamine substituted | 24 UDP-N-acetylglucosamine + Anteisoheptadecanoyllipoteichoic acid (n=24), linked, unsubstituted → 24 UDP + Anteisoheptadecanoyllipoteichoic acid (n=24), linked, N-acetyl-D-glucosamine | cytosol | 2.7.8.- | - | -
rxn05451_c: 12-methyl-tetra-decanoyl-ACP:[acyl-carrier-protein] transferase | CoA + 2 H+ + 12-methyl-tetra-decanoyl-ACP ⇌ fa4coa + ACP | cytosol | 2.3.1.0 | 1590_._239_._peg_._126 | -
rxn05455_c: 12-methyl-tridecanoyl-ACP:[acyl-carrier-protein] transferase | CoA + 2 H+ + 12-methyl-tridecanoyl-ACP ⇌ fa1coa + ACP | cytosol | 2.3.1.0 | 1590_._239_._peg_._126 | -
rxn05454_c: 15-methyl-hexa-decanoyl-ACP:[acyl-carrier-protein] transferase | CoA + 2 H+ + 15-methyl-hexa-decanoyl-ACP ⇌ fa11coa + ACP | cytosol | 2.3.1.0 | 1590_._239_._peg_._126 | -
rxn05456_c: 14-methyl-pentadecanoyl-ACP:[acyl-carrier-protein] transferase | CoA + 2 H+ + 14-methyl-pentadecanoyl-ACP ⇌ fa6coa + ACP | cytosol | 2.3.1.0 | 1590_._239_._peg_._126 | -
rxn05383_c: 3-methylbutanoyl-CoA:[acyl-carrier-protein] transferase | Isovaleryl-CoA + ACP ⇌ CoA + H+ + isovaleryl-ACP | cytosol | 2.3.1.0 | 1590_._239_._peg_._126 | -
rxn05384_c: 3-methylbutanoyl-ACP:malonyl-[acyl-carrier-protein] C-acyltransferase (decarboxylating) | Malonyl-acyl-carrierprotein- + isovaleryl-ACP → CO2 + ACP + 5-methyl-3-oxo-hexanoyl-ACP | cytosol | 2.3.1.0 | (1590_._239_._peg_._128 or 1590_._239_._peg_._935) and 1590_._239_._peg_._124 | -
rxn05385_c: 5-methyl-3-oxo-hexanoyl-ACP:NADP+ oxidoreductase | NADPH + H+ + 5-methyl-3-oxo-hexanoyl-ACP → NADP + 5-methyl-3-hydroxy-hexanoyl-ACP | cytosol | 1.1.1.0 | - | -
rxn05386_c: 5-methyl-3-hydroxy-hexanoyl-ACP hydro-lyase | 5-methyl-3-hydroxy-hexanoyl-ACP → H2O + 5-methyl-trans-hex-2-enoyl-ACP | cytosol | 4.2.1.0 | - | -
rxn05439_c: 5-methyl-trans-hex-2-enoyl-ACP:NAD+ oxidoreductase (A-specific) | NADH + H+ + 5-methyl-trans-hex-2-enoyl-ACP → NAD + 5-methyl-hexanoyl-ACP | cytosol | 1.3.1.0 | 1590_._239_._peg_._118 | -
rxn05388_c: 5-methyl-hexanoyl-ACP:malonyl-[acyl-carrier-protein] C-acyltransferase (decarboxylating) | Malonyl-acyl-carrierprotein- + 5-methyl-hexanoyl-ACP → CO2 + ACP + 7-methyl-3-oxo-octanoyl-ACP | cytosol | 2.3.1.0 | (1590_._239_._peg_._128 or 1590_._239_._peg_._935) and 1590_._239_._peg_._124 | -
rxn05389_c: 7-methyl-3-oxo-octanoyl-ACP:NADP+ oxidoreductase | NADPH + H+ + 7-methyl-3-oxo-octanoyl-ACP → NADP + 7-methyl-3-hydroxy-octanoyl-ACP | cytosol | 1.1.1.0 | - | -
rxn05390_c: 7-methyl-3-hydroxy-octanoyl-ACP hydro-lyase | 7-methyl-3-hydroxy-octanoyl-ACP → H2O + 7-methyl-trans-oct-2-enoyl-ACP | cytosol | 4.2.1.0 | - | -
rxn05440_c: 7-methyl-trans-oct-2-enoyl-ACP:NAD+ oxidoreductase (A-specific) | NADH + H+ + 7-methyl-trans-oct-2-enoyl-ACP → NAD + 7-methyl-octanoyl-ACP | cytosol | 1.3.1.0 | 1590_._239_._peg_._118 | -
rxn05392_c: 7-methyl-octanoyl-ACP:malonyl-[acyl-carrier-protein] C-acyltransferase (decarboxylating) | Malonyl-acyl-carrierprotein- + 7-methyl-octanoyl-ACP → CO2 + ACP + 9-methyl-3-oxo-decanoyl-ACP | cytosol | 2.3.1.0 | (1590_._239_._peg_._128 or 1590_._239_._peg_._935) and 1590_._239_._peg_._124 | -
rxn05393_c: 9-methyl-3-oxo-decanoyl-ACP:NADP+ oxidoreductase | NADPH + H+ + 9-methyl-3-oxo-decanoyl-ACP → NADP + 9-methyl-3-hydroxy-decanoyl-ACP | cytosol | 1.1.1.0 | - | -
rxn05394_c: 9-methyl-3-hydroxy-decanoyl-ACP hydro-lyase | 9-methyl-3-hydroxy-decanoyl-ACP → H2O + 9-methyl-trans-dec-2-enoyl-ACP | cytosol | 4.2.1.0 | - | -
rxn05441_c: 9-methyl-trans-dec-2-enoyl-ACP:NAD+ oxidoreductase (A-specific) | NADH + H+ + 9-methyl-trans-dec-2-enoyl-ACP → NAD + 9-methyl-decanoyl-ACP | cytosol | 1.3.1.0 | 1590_._239_._peg_._118 | -
rxn05396_c: 9-methyl-decanoyl-ACP:malonyl-[acyl-carrier-protein] C-acyltransferase (decarboxylating) | Malonyl-acyl-carrierprotein- + 9-methyl-decanoyl-ACP → CO2 + ACP + 11-methyl-3-oxo-dodecanoyl-ACP | cytosol | 2.3.1.0 | (1590_._239_._peg_._128 or 1590_._239_._peg_._935) and 1590_._239_._peg_._124 | -
rxn05397_c: 11-methyl-3-oxo-dodecanoyl-ACP:NADP+ oxidoreductase | NADPH + H+ + 11-methyl-3-oxo-dodecanoyl-ACP → NADP + 11-methyl-3-hydroxy-dodecanoyl-ACP | cytosol | 1.1.1.0 | - | -
rxn05398_c: 11-methyl-3-hydroxy-dodecanoyl-ACP hydro-lyase | 11-methyl-3-hydroxy-dodecanoyl-ACP → H2O + 11-methyl-trans-dodec-2-enoyl-ACP | cytosol | 4.2.1.0 | - | -
rxn05442_c: 11-methyl-trans-dodec-2-enoyl-ACP:NAD+ oxidoreductase (A-specific) | NADH + H+ + 11-methyl-trans-dodec-2-enoyl-ACP → NAD + 11-methyl-dodecanoyl-ACP | cytosol | 1.3.1.0 | 1590_._239_._peg_._118 | -
rxn05400_c: 11-methyl-dodecanoyl-ACP:malonyl-[acyl-carrier-protein] C-acyltransferase (decarboxylating) | Malonyl-acyl-carrierprotein- + 11-methyl-dodecanoyl-ACP → CO2 + ACP + 13-methyl-3-oxo-tetra-decanoyl-ACP | cytosol | 2.3.1.0 | (1590_._239_._peg_._128 or 1590_._239_._peg_._935) and 1590_._239_._peg_._124 | -
rxn05401_c: 13-methyl-3-oxo-tetra-decanoyl-ACP:NADP+ oxidoreductase | NADPH + H+ + 13-methyl-3-oxo-tetra-decanoyl-ACP → NADP + 13-methyl-3-hydroxy-tetra-decanoyl-ACP | cytosol | 1.1.1.0 | - | -
rxn05402_c: 13-methyl-3-hydroxy-tetra-decanoyl-ACP hydro-lyase | 13-methyl-3-hydroxy-tetra-decanoyl-ACP → H2O + 13-methyl-trans-tetra-dec-2-enoyl-ACP | cytosol | 4.2.1.0 | - | -
rxn05443_c: 13-methyl-trans-tetra-dec-2-enoyl-ACP:NAD+ oxidoreductase (A-specific) | NADH + H+ + 13-methyl-trans-tetra-dec-2-enoyl-ACP → NAD + 13-methyl-tetra-decanoyl-ACP | cytosol | 1.3.1.0 | 1590_._239_._peg_._118 | -
rxn05404_c: 13-methyl-tetra-decanoyl-ACP:malonyl-[acyl-carrier-protein] C-acyltransferase (decarboxylating) | Malonyl-acyl-carrierprotein- + 13-methyl-tetra-decanoyl-ACP → CO2 + ACP + 15-methyl-3-oxo-hexa-decanoyl-ACP | cytosol | 2.3.1.0 | (1590_._239_._peg_._128 or 1590_._239_._peg_._935) and 1590_._239_._peg_._124 | -
rxn05405_c: 15-methyl-3-oxo-hexa-decanoyl-ACP:NADP+ oxidoreductase | NADPH + H+ + 15-methyl-3-oxo-hexa-decanoyl-ACP → NADP + 15-methyl-3-hydroxy-hexa-decanoyl-ACP | cytosol | 1.1.1.0 | - | -
rxn05406_c: 15-methyl-3-hydroxy-hexa-decanoyl-ACP hydro-lyase | 15-methyl-3-hydroxy-hexa-decanoyl-ACP → H2O + 15-methyl-trans-hexa-dec-2-enoyl-ACP | cytosol | 4.2.1.0 | - | -
rxn05444_c: 15-methyl-trans-hexa-dec-2-enoyl-ACP:NAD+ oxidoreductase (A-specific) | NADH + H+ + 15-methyl-trans-hexa-dec-2-enoyl-ACP → NAD + 15-methyl-hexa-decanoyl-ACP | cytosol | 1.3.1.0 | 1590_._239_._peg_._118 | -
rxn05360_c: 4-methyl-3-oxo-hexanoyl-ACP:NADP+ oxidoreductase | NADPH + H+ + 4-methyl-3-oxo-hexanoyl-ACP → NADP + 4-methyl-3-hydroxy-hexanoyl-ACP | cytosol | 1.1.1.0 | - | -
rxn05361_c: 4-methyl-3-hydroxy-hexanoyl-ACP hydro-lyase | 4-methyl-3-hydroxy-hexanoyl-ACP → H2O + 4-methyl-trans-hex-2-enoyl-ACP | cytosol | 4.2.1.0 | - | -
rxn05433_c: 4-methyl-trans-hex-2-enoyl-ACP:NAD+ oxidoreductase (A-specific) | NADH + H+ + 4-methyl-trans-hex-2-enoyl-ACP → NAD + 4-methyl-hexanoyl-ACP | cytosol | 1.3.1.0 | 1590_._239_._peg_._118 | -
rxn05363_c: 4-methyl-hexanoyl-ACP:malonyl-[acyl-carrier-protein] C-acyltransferase (decarboxylating) | Malonyl-acyl-carrierprotein- + 4-methyl-hexanoyl-ACP → CO2 + ACP + 6-methyl-3-oxo-octanoyl-ACP | cytosol | 2.3.1.0 | (1590_._239_._peg_._128 or 1590_._239_._peg_._935) and 1590_._239_._peg_._124 | -
rxn05364_c: 6-methyl-3-oxo-octanoyl-ACP:NADP+ oxidoreductase | NADPH + H+ + 6-methyl-3-oxo-octanoyl-ACP → NADP + 6-methyl-3-hydroxy-octanoyl-ACP | cytosol | 1.1.1.0 | - | -
rxn05365_c: 6-methyl-3-hydroxy-octanoyl-ACP hydro-lyase | 6-methyl-3-hydroxy-octanoyl-ACP → H2O + 6-methyl-trans-oct-2-enoyl-ACP | cytosol | 4.2.1.0 | - | -
rxn05434_c: 6-methyl-trans-oct-2-enoyl-ACP:NAD+ oxidoreductase (A-specific) | NADH + H+ + 6-methyl-trans-oct-2-enoyl-ACP → NAD + 6-methyl-octanoyl-ACP | cytosol | 1.3.1.0 | 1590_._239_._peg_._118 | -
rxn05367_c: 6-methyl-octanoyl-ACP:malonyl-[acyl-carrier-protein] C-acyltransferase (decarboxylating) | Malonyl-acyl-carrierprotein- + 6-methyl-octanoyl-ACP → CO2 + ACP + 8-methyl-3-oxo-decanoyl-ACP | cytosol | 2.3.1.0 | (1590_._239_._peg_._128 or 1590_._239_._peg_._935) and 1590_._239_._peg_._124 | -
rxn05368_c: 8-methyl-3-oxo-decanoyl-ACP:NADP+ oxidoreductase | NADPH + H+ + 8-methyl-3-oxo-decanoyl-ACP → NADP + 8-methyl-3-hydroxy-decanoyl-ACP | cytosol | 1.1.1.0 | - | -
rxn05369_c: 8-methyl-3-hydroxy-decanoyl-ACP hydro-lyase | 8-methyl-3-hydroxy-decanoyl-ACP → H2O + 8-methyl-trans-dec-2-enoyl-ACP | cytosol | 4.2.1.0 | - | -
rxn05435_c: 8-methyl-trans-dec-2-enoyl-ACP:NAD+ oxidoreductase (A-specific) | NADH + H+ + 8-methyl-trans-dec-2-enoyl-ACP → NAD + 8-methyl-decanoyl-ACP | cytosol | 1.3.1.0 | 1590_._239_._peg_._118 | -
rxn05371_c: 8-methyl-decanoyl-ACP:malonyl-[acyl-carrier-protein] C-acyltransferase (decarboxylating) | Malonyl-acyl-carrierprotein- + 8-methyl-decanoyl-ACP → CO2 + ACP + 10-methyl-3-oxo-dodecanoyl-ACP | cytosol | 2.3.1.0 | (1590_._239_._peg_._128 or 1590_._239_._peg_._935) and 1590_._239_._peg_._124 | -
rxn05372_c: 10-methyl-3-oxo-dodecanoyl-ACP:NADP+ oxidoreductase | NADPH + H+ + 10-methyl-3-oxo-dodecanoyl-ACP → NADP + 10-methyl-3-hydroxy-dodecanoyl-ACP | cytosol | 1.1.1.0 | - | -
rxn05373_c: 10-methyl-3-hydroxy-dodecanoyl-ACP hydro-lyase | 10-methyl-3-hydroxy-dodecanoyl-ACP → H2O + 10-methyl-trans-dodec-2-enoyl-ACP | cytosol | 4.2.1.0 | - | -
rxn05436_c: 10-methyl-trans-dodec-2-enoyl-ACP:NAD+ oxidoreductase (A-specific) | NADH + H+ + 10-methyl-trans-dodec-2-enoyl-ACP → NAD + 10-methyl-dodecanoyl-ACP | cytosol | 1.3.1.0 | 1590_._239_._peg_._118 | -
rxn05375_c: 10-methyl-dodecanoyl-ACP:malonyl-[acyl-carrier-protein] C-acyltransferase (decarboxylating) | Malonyl-acyl-carrierprotein- + 10-methyl-dodecanoyl-ACP → CO2 + ACP + 12-methyl-3-oxo-tetra-decanoyl-ACP | cytosol | 2.3.1.0 | (1590_._239_._peg_._128 or 1590_._239_._peg_._935) and 1590_._239_._peg_._124 | -
rxn05376_c: 12-methyl-3-oxo-tetra-decanoyl-ACP:NADP+ oxidoreductase | NADPH + H+ + 12-methyl-3-oxo-tetra-decanoyl-ACP → NADP + 12-methyl-3-hydroxy-tetra-decanoyl-ACP | cytosol | 1.1.1.0 | - | -
rxn05377_c: 12-methyl-3-hydroxy-tetra-decanoyl-ACP hydro-lyase | 12-methyl-3-hydroxy-tetra-decanoyl-ACP → H2O + 12-methyl-trans-tetra-dec-2-enoyl-ACP | cytosol | 4.2.1.0 | - | -
rxn05437_c: 12-methyl-trans-tetra-dec-2-enoyl-ACP:NAD+ oxidoreductase (A-specific) | NADH + H+ + 12-methyl-trans-tetra-dec-2-enoyl-ACP → NAD + 12-methyl-tetra-decanoyl-ACP | cytosol | 1.3.1.0 | 1590_._239_._peg_._118 | -
rxn05379_c: 12-methyl-tetra-decanoyl-ACP:malonyl-[acyl-carrier-protein] C-acyltransferase (decarboxylating) | Malonyl-acyl-carrierprotein- + 12-methyl-tetra-decanoyl-ACP → CO2 + ACP + 14-methyl-3-oxo-hexa-decanoyl-ACP | cytosol | 2.3.1.0 | (1590_._239_._peg_._128 or 1590_._239_._peg_._935) and 1590_._239_._peg_._124 | -